lane122s000720_shovill (franciscozorrilla/soil_auxo): Folate Metabolism
Organism: an organism or community that the file does not name
11 reactions and 14 genes.
The model file names no subsystems; reactions are grouped by the subsystem or pathway that their identifiers have in BiGG, VMH, KEGG or MetaCyc, so a group may be only a fragment of its pathway.

1. Alkaline phosphatase  Dihydroneopterin, EC 3.1.3.1
   2-Amino-4-hydroxy-6-(erythro-1,2,3-trihydroxypropyl)dihydropteridine triphosphate + 3 H2O → Dihydroneopterin + 2 H+ + 3 Phosphate  (cytosol)
   Genes: contig00001_65 or contig00003_18

2. Folate reductase, EC 1.5.1.3
   Folate + NADPH + H+ → 7,8-Dihydrofolate + NADP+  (cytosol)
   Genes: contig00001_1361

3. Aminomethyltransferase, EC 2.1.2.10
   5-Formyltetrahydrofolate + H+ → H2O + 5,10-Methenyltetrahydrofolate  (cytosol)
   Genes: contig00001_1676

4. Methenyltetrahydrofolate cyclohydrolase, EC 1.5.1.15, 3.5.4.9
   H2O + 5,10-Methenyltetrahydrofolate ⇌ 10-Formyltetrahydrofolate + H+  (cytosol)
   Genes: contig00001_1616

5. Formyltetrahydrofolate deformylase, EC 3.5.1.10
   10-Formyltetrahydrofolate + H2O → Formate + H+ + 5,6,7,8-Tetrahydrofolate  (cytosol)
   Genes: contig00001_447

6. Glycine Cleavage System, EC 1.4.4.2, 1.8.1.4, 2.1.2.10
   Glycine + NAD+ + 5,6,7,8-Tetrahydrofolate → CO2 + 5,10-Methylenetetrahydrofolate + NADH + Ammonium  (cytosol)
   Genes: contig00001_1641 and contig00001_1643

7. Methylenetetrahydrofolate dehydrogenase (NADP), EC 1.5.1.5
   5,10-Methylenetetrahydrofolate + NADP+ ⇌ 5,10-Methenyltetrahydrofolate + NADPH  (cytosol)
   Genes: contig00001_1616

8. 5 10 methylenetetrahydrofolatereductase  NADPH, EC 1.5.1.20
   2 H+ + 5,10-Methylenetetrahydrofolate + NADPH → 5-Methyltetrahydrofolate + NADP+  (cytosol)
   Genes: contig00001_219

9. Glycolaldehyde dehydrogenase, EC 1.2.1.21
   Glycolaldehyde + H2O + NAD+ → Glycolate + 2 H+ + NADH  (cytosol)
   Genes: contig00001_1100 or contig00005_130 or contig00005_234

10. 2-amino-4-hydroxy-6-hydroxymethyldihydropteridine diphosphokinase
   2 Amino 4 hydroxy 6 hydroxymethyl 7 8 dihydropteridine + ATP → 2 Amino 4 hydroxy 6 hydroxymethyl 7 8 dihydropteridine diphosphate + AMP + H+  (cytosol)
   Genes: contig00008_4

11. Dihydropteroate synthase, EC 2.5.1.15
   2 Amino 4 hydroxy 6 hydroxymethyl 7 8 dihydropteridine diphosphate + 4-Aminobenzoate → Dihydropteroate + Diphosphate  (cytosol)
   Genes: contig00008_6